# Degradation of aromatic compounds - Streptomyces griseoaurantiacus
KEGG pathway sgrs01220
Organism: Streptomyces griseoaurantiacus (Prokaryotes > Bacteria > Actinomycetota > Streptomyces)
Projected from a reference pathway through KEGG orthologs, so not all of it need apply to this organism.
Only part of this genome's gene assignments is listed here.
Class: Pathway map

Microorganisms are known to be capable of degrading diverse chemical substances including man-made chemicals in the environment that are mostly aromatic compounds. This diagram illustrates combination patterns of reaction modules for biodegradation of aromatic compounds, consisting of three main types of ring dihydroxylation modules, followed by meta- or ortho-cleavage modules, together with an optional preprocessing module for converting methyl group to carboxyl group on the aromatic ring.

Reactions
  2-Hydroxy-2,4-pentadienoate => 4-Hydroxy-2-oxopentanoate. 2-Hydroxy-2,4-pentadienoate + H2O <=> 4-Hydroxy-2-oxopentanoate (R02601, EC 4.2.1.80). Catalysed by 2-keto-4-pentenoate hydratase: mhpD (V9K83_03315), V9K83_04230.
  4-Hydroxy-2-oxopentanoate => Pyruvate + Acetaldehyde. Acetaldehyde + Pyruvate <=> 4-Hydroxy-2-oxopentanoate (R00750, EC 4.1.3.39). Catalysed by 4-hydroxy 2-oxovalerate aldolase: dmpG (V9K83_03325).
  Acetaldehyde => Acetyl-CoA. Acetaldehyde + CoA + NAD+ <=> Acetyl-CoA + NADH + H+ (R00228, EC 1.2.1.10). Catalysed by acetaldehyde dehydrogenase / alcohol dehydrogenase: adhE (V9K83_03565); acetaldehyde dehydrogenase: V9K83_03320.
  4-Methylbenzyl alcohol => p-Tolualdehyde. 4-Methylbenzyl alcohol + NAD+ <=> p-Tolualdehyde + NADH + H+ (R05282, EC 1.1.1.90). Catalysed by aryl-alcohol dehydrogenase: V9K83_07070.
  2-Methylbenzyl alcohol => 2-Methylbenzaldehyde. 2-Methylbenzyl alcohol + NAD+ <=> 2-Methylbenzaldehyde + NADH + H+ (R05348, EC 1.1.1.90). Catalysed by aryl-alcohol dehydrogenase: V9K83_07070.
  3-Methylbenzyl alcohol => 3-Methylbenzaldehyde. 3-Methylbenzyl alcohol + NAD+ <=> 3-Methylbenzaldehyde + NADH + H+ (R05347, EC 1.1.1.90). Catalysed by aryl-alcohol dehydrogenase: V9K83_07070.
  Catechol => cis,cis-Muconate. Catechol + Oxygen <=> cis,cis-Muconate (R00817, EC 1.13.11.1). Catalysed by catechol 1,2-dioxygenase: V9K83_11430.
  Benzyl alcohol => Benzaldehyde. Benzyl alcohol + NAD+ <=> Benzaldehyde + NADH + H+ (R01763, EC 1.1.1.90). Catalysed by aryl-alcohol dehydrogenase: V9K83_07070.
  4-Methylcatechol => 3-Methyl-cis,cis-hexadienedioate. 4-Methylcatechol + Oxygen <=> 3-Methyl-cis,cis-hexadienedioate (R05299, EC 1.13.11.1). Catalysed by catechol 1,2-dioxygenase: V9K83_11430.
  3,4-Dihydroxybenzoate => 3-Carboxy-cis,cis-muconate. 3,4-Dihydroxybenzoate + Oxygen <=> 3-Carboxy-cis,cis-muconate (R01631, EC 1.13.11.3). Catalysed by protocatechuate 3,4-dioxygenase, alpha subunit: pcaG (V9K83_04825); protocatechuate 3,4-dioxygenase, beta subunit: pcaH (V9K83_04820).
  2-Chloromaleylacetate => 2-Maleylacetate. 2-Chloromaleylacetate + NADH <=> 2-Maleylacetate + NAD+ + Cl- (R05355, EC 1.3.1.32). Catalysed by maleylacetate reductase: V9K83_00380.
  Phenanthrene-3,4-diol => 2-Hydroxy-2H-benzo[h]chromene-2-carboxylate. Phenanthrene-3,4-diol + Oxygen <=> 2-Hydroxy-2H-benzo[h]chromene-2-carboxylate (R05650, EC 1.13.11.-). Catalysed by extradiol dioxygenase: V9K83_03255.
  1-Hydroxymethylnaphthalene => 1-Naphthaldehyde. 1-Hydroxymethylnaphthalene + NAD+ <=> 1-Naphthaldehyde + NADH + H+ (R06917, EC 1.1.1.1). Catalysed by acetaldehyde dehydrogenase / alcohol dehydrogenase: adhE.
  (2-Naphthyl)methanol => 2-Naphthaldehyde. (2-Naphthyl)methanol + NAD+ <=> 2-Naphthaldehyde + NADH + H+ (R06927, EC 1.1.1.1). Catalysed by acetaldehyde dehydrogenase / alcohol dehydrogenase: adhE.
  2-Bromomaleylacetate => 2-Maleylacetate. 2-Bromomaleylacetate + NADH + H+ <=> 2-Maleylacetate + NAD+ + Bromide (R07781, EC 1.3.1.32). Catalysed by maleylacetate reductase: V9K83_00380.

Modules complete in this genome
  Trans-cinnamate degradation, trans-cinnamate => acetyl-CoA (M00545)
